# Acetate Metabolism (SMP0355166, PW363903)

Organism: Escherichia coli ED1a
Category: Metabolite Pathway / Metabolic
Propagated by homology from SMP0002102

## Description
The acetate biosynthesis starts with acetyl-CoA reacting with phosphate through a phosphate acetyltransferase resulting in the release of a coenzyme A and an acetyl phosphate. The latter compound in turn reacts with ADP through an acetate kinase resulting in the release of an ATP and an acetate. The acetate reacts with ATP and coenzyme A through an acetyl-CoA synthase resulting in the release of a diphosphate, an AMP and an acetyl-CoA. Acetyl-CoA can be biosynthesized by acetoacetate reacting with an acetyl-CoA through an acetoacetyl-CoA transferase resulting in the release of an acetate and an acetoacetyl-CoA. The acetoacetyl-CoA reacts with an acetyl-CoA acetyltransferase resulting in the release of an coenzyme A and 2 acetyl-CoA